Cardiolipin Biosynthesis CL(a-13:0/14:0/a-21:0/24:0) (SMP0230735)

Organism: Homo sapiens
Category: Metabolite Pathway / Metabolic

Summary:
Cardiolipin (CL) is an important component of the inner mitochondrial membrane where it constitutes about 20% of the total lipid composition. It is essential for the optimal function of numerous enzymes that are involved in mitochondrial energy metabolism (Wikipedia). Cardiolipin biosynthesis occurs mainly in the mitochondria, but there also exists an alternative synthesis route for CDP-diacylglycerol that takes place in the endoplasmic reticulum. This second route may supplement this pathway. All membrane-localized enzymes are coloured dark green in the image. First, dihydroxyacetone phosphate (or glycerone phosphate) from glycolysis is used by the cytosolic enzyme glycerol-3-phosphate dehydrogenase [NAD(+)] to synthesize sn-glycerol 3-phosphate. Second, the mitochondrial outer membrane enzyme glycerol-3-phosphate acyltransferase esterifies an acyl-group to the sn-1 position of sn-glycerol 3-phosphate to form 1-acyl-sn-glycerol 3-phosphate (lysophosphatidic acid or LPA). Third, the enzyme 1-acyl-sn-glycerol-3-phosphate acyltransferase converts LPA into phosphatidic acid (PA or 1,2-diacyl-sn-glycerol 3-phosphate) by esterifying an acyl-group to the sn-2 position of the glycerol backbone. PA is then transferred to the inner mitochondrial membrane to continue cardiolipin synthesis. Fourth, magnesium-dependent phosphatidate cytidylyltransferase catalyzes the conversion of PA into CDP-diacylglycerol. Fifth, CDP-diacylglycerol--glycerol-3-phosphate 3-phosphatidyltransferase synthesizes phosphatidylglycerophosphate (PGP). Sixth, phosphatidylglycerophosphatase and protein-tyrosine phosphatase dephosphorylates PGP to form phosphatidylglycerol (PG). Last, cardiolipin synthase catalyzes the synthesis of cardiolipin by transferring a phosphatidyl group from a second CDP-diacylglycerol to PG. It requires a divalent metal cation cofactor.

Reactions among these elements:
1. Dihydroxyacetone phosphate + NADH => Glycerol 3-phosphate + NAD; enzyme: Glycerol-3-phosphate dehydrogenase [NAD(+)], cytoplasmic (GPD1)
2. Anteisotridecanoyl-CoA + Glycerol 3-phosphate => Coenzyme A + LysoPA(a-13:0/0:0); enzyme: Glycerol-3-phosphate acyltransferase (GPAM)

Proteins:
Glycerol-3-phosphate dehydrogenase [NAD(+)], cytoplasmic (GPD1, P21695); 1-Acyl-sn-glycerol-3-phosphate acyltransferase epsilon (AGPAT5, Q9NUQ2); Phosphatidate cytidylyltransferase 2 (CDS2, O95674); CDP-diacylglycerol--glycerol-3-phosphate 3-phosphatidyltransferase, mitochondrial (PGS1, Q32NB8); Phosphatidylglycerophosphatase and protein-tyrosine phosphatase 1 (PTPMT1, Q8WUK0); Cardiolipin synthase (CRLS1, Q9UJA2); Glycerol-3-phosphate acyltransferase

Genes in the diagram:
GPAM

Metabolites:
Anteisotridecanoyl-CoA; Coenzyme A; Cytidine monophosphate; Cytidine triphosphate; Dihydroxyacetone phosphate; Glycerol 3-phosphate; Hydrogen Ion; LysoPA(a-13:0/0:0); NAD; NADH; PG(16:0/16:0); Phosphate; Pyrophosphate; Tetradecanoyl-CoA ; Water

References:
PMID 16678169, PMID 21173190, PMID 22409430, PMID 16460752, PMID 24549054, PMID 7772607, PMID 14702039, PMID 17974005